SRR9275515.asm1 (Gibbons-Lab/2021_microbiome_course_data): Reactions with no subsystem
Organism: an organism or community that the file does not name
40 reactions and 24 genes.

1. Aryl alcohol dehydrogenase
   Nicotinamide adenine dinucleotide - reduced + Phenylacetaldehyde <-> Nicotinamide adenine dinucleotide + Phenylethyl alcohol  (cytosol)

2. Phosphoribosylaminoimidazole carboxylase
   5-amino-1-(5-phospho-D-ribosyl)imidazole + ATP + CO2 + H2O -> 5-Carboxyamino-1-(5-phospho-D-ribosyl)imidazole + ADP + 2 H+ + Phosphate  (cytosol)
   Genes: k141_26_109

3. Phosphoribosylaminoimidazole carboxymutase
   5-Carboxyamino-1-(5-phospho-D-ribosyl)imidazole -> 5-amino-1-(5-phospho-D-ribosyl)imidazole-4-carboxylate  (cytosol)
   Genes: k141_26_110

4. Anthranilate synthase (NH3)
   Chorismate + Ammonia -> Anthranilate + H2O + Pyruvate  (cytosol)
   Genes: k141_12_141 and k141_24_46

5. Pyruvate acetaldehydetransferase (decarboxylating)
   2 H+ + Pyruvate + Thiamine diphosphate -> 2-(alpha-Hydroxyethyl)thiamine diphosphate + CO2  (cytosol)
   Genes: k141_28_32 and k141_28_33

6. 2-aceto-2-hydroxybutanoate synthase
   2-(alpha-Hydroxyethyl)thiamine diphosphate + 2-Oxobutanoate -> (S)-2-Aceto-2-hydroxybutanoate + H+ + Thiamine diphosphate  (cytosol)
   Genes: k141_28_32 and k141_28_33

7. PDC
   2-(alpha-Hydroxyethyl)thiamine diphosphate <-> Acetaldehyde + Thiamine diphosphate  (cytosol)

8. Biomass reaction
   0.000223 10-Formyltetrahydrofolate + 0.513689 L-Alanine + 0.000223 S-Adenosyl-L-methionine + 0.295792 L-Arginine + 0.241055 L-Asparagine + 0.241055 L-Aspartate + 54.1248 ATP + 0.005205 Calcium + 0.005205 Chloride + 0.000576 Coenzyme A + 0.0001 Co2+ + 0.133508 CTP + 0.000709 Copper + 0.09158 L-Cysteine + 0.026166 DATP + 0.027017 DCTP + 0.027017 DGTP + 0.026166 DTTP + 0.000223 Flavin adenine dinucleotide oxidized + 0.006715 Fe2+ + 0.007808 Iron (Fe3+) + 0.26316 L-Glutamine + 0.26316 L-Glutamate + 0.612638 Glycine + 0.215096 GTP + 48.6015 H2O + 0.094738 L-Histidine + 0.290529 L-Isoleucine + 0.195193 Potassium + 0.450531 L-Leucine + 0.343161 L-Lysine + 0.153686 L-Methionine + 0.008675 Magnesium + 0.000223 5,10-Methylenetetrahydrofolate + 0.000691 Manganese + 0.0001 Menaquinol 8 + 0.001831 Nicotinamide adenine dinucleotide + 0.000447 Nicotinamide adenine dinucleotide phosphate + 0.185265 L-Phenylalanine + 0.221055 L-Proline + 0.000223 Pyridoxal 5'-phosphate + 0.000223 Riboflavin C17H20N4O6 + 0.215792 L-Serine + 0.004338 Sulfate + 0.000223 5,6,7,8-Tetrahydrofolate + 0.000223 Thiamine diphosphate + 0.253687 L-Threonine + 0.056843 L-Tryptophan + 0.137896 L-Tyrosine + 0.1 Undecaprenyl-diphospho-N-acetylmuramoyl-(N-acetylglucosamine)-L-ala-D-glu-meso-2,6-diaminopimeloyl-D-ala-D-ala + 0.144104 UTP + 0.423162 L-Valine + 0.000341 Zinc -> 53.95 ADP + 53.95 H+ + 53.9457 Phosphate + 0.773903 Diphosphate  (cytosol)

9. Acetolactate synthase
   2-(alpha-Hydroxyethyl)thiamine diphosphate + Pyruvate -> (S)-2-Acetolactate + H+ + Thiamine diphosphate  (cytosol)
   Genes: k141_28_32 and k141_28_33

10. L-asparaginase
   L-Asparagine + H2O -> L-Aspartate + H+ + Ammonia  (cytosol)
   Genes: k141_27_268

11. CTP synthase (NH3)
   ATP + Ammonia + UTP -> ADP + CTP + H+ + Phosphate  (cytosol)
   Genes: k141_12_57

12. Cysteine lyase (nadph)
   L-Cysteine + H+ + Nicotinamide adenine dinucleotide phosphate - reduced -> L-Alanine + Hydrogen sulfide + Nicotinamide adenine dinucleotide phosphate  (cytosol)
   Genes: k141_12_61
   MetaNetX MNXR97005

13. 1 4 dihydroxy 2 naphthoate octaprenyltransferase
   1,4-Dihydroxy-2-naphthoate + Nicotinamide adenine dinucleotide + All-trans-Octaprenyl diphosphate -> 2-Demethylmenaquinone 8 + CO2 + Nicotinamide adenine dinucleotide - reduced + Diphosphate  (cytosol)

14. Diaminohydroxyphosphoribosylaminopyrimidine deaminase
   2 5 Diamino 6 hydroxy 4 5 phosphoribosylamino pyrimidine + H2O -> 5-Amino-6-(5'-phosphoribosylamino)uracil + Ammonia  (cytosol)
   Genes: k141_26_209

15. FGFT
   N2-Formyl-N1-(5-phospho-D-ribosyl)glycinamide + 2 H+ + 5,6,7,8-Tetrahydrofolate -> N1-(5-Phospho-D-ribosyl)glycinamide + H2O + 5,10-Methenyltetrahydrofolate  (cytosol)
   Genes: k141_26_99

16. Flavodoxin reductase (NADPH), EC 1.19.1.1
   Flavodoxin (oxidized) - obsolete + H+ + Nicotinamide adenine dinucleotide phosphate - reduced -> Flavodoxin (reduced) - obsolete + Nicotinamide adenine dinucleotide phosphate  (cytosol)
   KEGG R11485; MetaNetX MNXR99598

17. Glutamine synthetase
   ATP + L-Glutamate + Ammonia -> ADP + L-Glutamine + Phosphate  (cytosol)
   Genes: k141_21_61

18. Glutamyl tRNA synthetase
   ATP + L-Glutamate + TRNA (Glu) -> AMP + L-Glutamyl-tRNA(Glu) + Diphosphate  (cytosol)
   Genes: k141_28_74

19. Glycine oxidase
   Glycine + H2O + O2 -> Glyoxylate + Hydrogen peroxide + H+ + Ammonia  (cytosol)
   Genes: k141_24_101

20. Carboxylic acid dissociation
   H+ + Bicarbonate <-> Carbonic acid  (cytosol)
   Genes: none (spontaneous)
   MetaNetX MNXR138494

21. Histidinol dehydrogenase
   L-Histidinol + Nicotinamide adenine dinucleotide -> 2 H+ + L-Histidinal + Nicotinamide adenine dinucleotide - reduced  (cytosol)
   Genes: k141_27_196

22. Histidinal dehydrogenase
   H2O + L-Histidinal + Nicotinamide adenine dinucleotide -> H+ + L-Histidine + Nicotinamide adenine dinucleotide - reduced  (cytosol)
   Genes: k141_27_196

23. 2C-methyl-D-erythritol 2,4 cyclodiphosphate dehydratase (FRDX)
   2-C-methyl-D-erythritol 2,4-cyclodiphosphate + 2 Reduced ferredoxin + H+ -> 2 Oxidized ferredoxin + 1-hydroxy-2-methyl-2-(E)-butenyl 4-diphosphate + H2O  (cytosol)
   Genes: k141_27_251

24. Metb1 (rev)
   O Acetyl L homoserine + L-Cysteine <-> Acetate + L-Cystathionine + H+  (cytosol)
   Genes: k141_26_118

25. Phosphonate hydrogenase (periplasm)
   H2O + Phosphonate -> Hydrogen + Phosphate  (periplasm)
   Genes: k141_6_27
   Rhea 29451, 29452; MetaNetX MNXR103149

26. Prenyl transferase
   Farnesyl diphosphate + 4 Isopentenyl diphosphate -> All-trans-Heptaprenyl diphosphate + 4 Diphosphate  (cytosol)
   Genes: k141_27_75

27. L-threonine deaminase
   L-Threonine -> 2-Oxobutanoate + H+ + Ammonia  (cytosol)
   Genes: k141_8_2

28. Tryptophan synthase
   C'-(3-Indolyl)-glycerol 3-phosphate -> Glyceraldehyde 3-phosphate + Indole  (cytosol)
   Genes: k141_12_142 and k141_12_143

29. Tryptophan synthase
   Indole + L-Serine <-> H2O + L-Tryptophan  (cytosol)
   Genes: k141_12_142 and k141_12_143

30. Aromatic amino acid aminotransferase phenylalanine
   Indolepyruvate + L-Phenylalanine <-> Phenylpyruvate + L-Tryptophan  (cytosol)
   Genes: k141_28_8

31. Aromatic amino acid aminotransferase phenylalanine
   4-Methyl-2-oxopentanoate + L-Phenylalanine <-> L-Leucine + Phenylpyruvate  (cytosol)
   Genes: k141_28_8

32. Aromatic amino acid aminotransferase tryptophan
   4-Methyl-2-oxopentanoate + L-Tryptophan <-> Indolepyruvate + L-Leucine  (cytosol)
   Genes: k141_28_8

33. Aromatic amino acid aminotransferase tryptophan
   (S)-3-Methyl-2-oxopentanoate + L-Tryptophan <-> L-Isoleucine + Indolepyruvate  (cytosol)
   Genes: k141_28_8

34. Aromatic amino acid aminotransferase phenylalanine
   (S)-3-Methyl-2-oxopentanoate + L-Phenylalanine <-> L-Isoleucine + Phenylpyruvate  (cytosol)
   Genes: k141_28_8

35. Aromatic amino acid aminotransferase tyrosine
   (S)-3-Methyl-2-oxopentanoate + L-Tyrosine <-> 3-(4-Hydroxyphenyl)pyruvate + L-Isoleucine  (cytosol)
   Genes: k141_28_8

36. Aromatic amino acid aminotransferase tyrosine
   4-Methyl-2-oxopentanoate + L-Tyrosine <-> 3-(4-Hydroxyphenyl)pyruvate + L-Leucine  (cytosol)
   Genes: k141_28_8

37. Aromatic amino acid aminotransferase tyrosine
   Phenylpyruvate + L-Tyrosine <-> 3-(4-Hydroxyphenyl)pyruvate + L-Phenylalanine  (cytosol)
   Genes: k141_28_8

38. Aromatic amino acid aminotransferase tyrosine
   Indolepyruvate + L-Tyrosine <-> 3-(4-Hydroxyphenyl)pyruvate + L-Tryptophan  (cytosol)
   Genes: k141_28_8

39. L-phenylalanine oxidoreductase (decarboxylating)
   O2 + L-Phenylalanine -> CO2 + H2O + 2 Phenylacetamide  (cytosol)

40. Amidase
   H2O + 2 Phenylacetamide -> H+ + Ammonia + Phenylacetic acid  (cytosol)
   Genes: k141_16_58